Campylobacter_jejuni_subsp._jejuni_84-25_SEED_model (yw595/SEED): Phenylalanine and Tyrosine Branches from Chorismate
Organism: Campylobacter jejuni subsp. jejuni
3 reactions and 2 genes.

1. L-Aspartate:2-oxoglutarate aminotransferase, EC 2.6.1.57
   Oxaloacetate + Pretyrosine ⇌ L-Aspartate + Prephenate  (cytosol)
   Genes: peg.244

2. L-Phenylalanine:2-oxoglutarate aminotransferase, EC 2.6.1.1, 2.6.1.9
   2-Oxoglutarate + L-Phenylalanine ⇌ L-Glutamate + Phenylpyruvate  (cytosol)
   Genes: peg.906

3. L-Tyrosine:2-oxoglutarate aminotransferase, EC 2.6.1.1, 2.6.1.9
   2-Oxoglutarate + L-Tyrosine ⇌ L-Glutamate + p-hydroxyphenylpyruvate  (cytosol)
   Genes: peg.906